Pathway: Arginine and proline metabolism - Streptococcus sp. VT 162
KEGG pathway stv00330
Organism: Streptococcus sp. VT 162 (Prokaryotes > Bacteria > Bacilli > Streptococcus)
The steps and any description are KEGG's general ones. This genome's genes are matched to them by orthology.
Class: Metabolism > Amino acid metabolism

Proline biosynthesis, glutamate => proline (module M00015, complete in this genome)
(1) L-Glutamate => L-Glutamyl 5-phosphate. ATP + L-Glutamate <=> ADP + L-Glutamyl 5-phosphate (R00239, EC 2.7.2.11). Catalysed by glutamate 5-kinase: V470_05780.
(2) L-Glutamyl 5-phosphate => L-Glutamate 5-semialdehyde. L-Glutamate 5-semialdehyde + Orthophosphate + NADP+ <=> L-Glutamyl 5-phosphate + NADPH + H+ (R03313, EC 1.2.1.41). Catalysed by glutamate-5-semialdehyde dehydrogenase: V470_05775.
(3) L-Glutamate 5-semialdehyde <=> (S)-1-Pyrroline-5-carboxylate. L-Glutamate 5-semialdehyde <=> (S)-1-Pyrroline-5-carboxylate + H2O (R03314). Non-enzymatic.
(4) (S)-1-Pyrroline-5-carboxylate <=> L-Proline. L-Proline + NADP+ <=> (S)-1-Pyrroline-5-carboxylate + NADPH + H+ (R01251, EC 1.5.1.2). Catalysed by pyrroline-5-carboxylate reductase: V470_05770.

Polyamine biosynthesis, arginine => agmatine => putrescine => spermidine (module M00133, partly present)
(1) L-Arginine => Agmatine. L-Arginine <=> Agmatine + CO2 (R00566, EC 4.1.1.19). Catalysed by arginine decarboxylase: V470_04735.
(2) Agmatine => Putrescine. Reaction R01157. No gene is listed for this step.
(3) New starting compound: S-Adenosyl-L-methionine => S-Adenosylmethioninamine. Reaction R00178. No gene is listed for this step.
(4) S-Adenosylmethioninamine + Putrescine => Spermidine. S-Adenosylmethioninamine + Putrescine <=> 5'-Methylthioadenosine + Spermidine (R01920, EC 2.5.1.16). Catalysed by spermidine synthase: V470_04730.

Further reactions
(S)-1-Pyrroline-5-carboxylate <=> L-Proline. L-Proline + NAD+ <=> (S)-1-Pyrroline-5-carboxylate + NADH + H+ (R01248, EC 1.5.1.2). Catalysed by pyrroline-5-carboxylate reductase: V470_05770.
Agmatine => N-Carbamoylputrescine. Agmatine + H2O <=> N-Carbamoylputrescine + Ammonia (R01416, EC 3.5.3.12). Catalysed by agmatine deiminase: V470_04715.
N-Carbamoylputrescine => Putrescine. N-Carbamoylputrescine + H2O <=> Putrescine + CO2 + Ammonia (R01152, EC 3.5.1.53). Catalysed by N-carbamoylputrescine amidase: V470_04710.
Carboxyspermidine => Spermidine. Carboxyspermidine <=> Spermidine + CO2 (R09081, EC 4.1.1.96). Catalysed by carboxynorspermidine decarboxylase: V470_04720.
L-1-Pyrroline-3-hydroxy-5-carboxylate => Hydroxyproline. Hydroxyproline + NAD+ <=> L-1-Pyrroline-3-hydroxy-5-carboxylate + NADH + H+ (R03291, EC 1.5.1.2). Catalysed by pyrroline-5-carboxylate reductase: V470_05770.
L-1-Pyrroline-3-hydroxy-5-carboxylate => Hydroxyproline. Hydroxyproline + NADP+ <=> L-1-Pyrroline-3-hydroxy-5-carboxylate + NADPH + H+ (R03293, EC 1.5.1.2). Catalysed by pyrroline-5-carboxylate reductase: V470_05770.
Carboxynorspermidine => Norspermidine. Carboxynorspermidine <=> Norspermidine + CO2 (R09082, EC 4.1.1.96). Catalysed by carboxynorspermidine decarboxylase: V470_04720.

Modules complete in this genome
Proline biosynthesis, glutamate => proline (M00015)
